Reduced_model_CF_ZeLa_P8_Bio147 (LewisLabUCSD/iCHO3K): NUCLEOTIDE METABOLISM
Organism: an organism or community that the file does not name
161 reactions and 160 genes.

1. adenylate kinase, EC 2.7.4.3
   atp c10h12n5o13p3 + amp c10h12n5o7p <-> 2 adp c10h12n5o10p2  (cytosol)
   Genes: Cmpk1 or Ak1 or Ak5 or Ak7 or Ak8 or Ak9 or LOC100774576

2. adenylate kinase, mitochondrial, EC 2.7.4.3
   atp c10h12n5o13p3 + amp c10h12n5o7p <-> 2 adp c10h12n5o10p2  (mitochondrion)
   Genes: Ak2 or Ak3 or LOC100774512 or Ak4

3. adentylate kinase (GTP), EC 2.7.4.10, 2.7.4.4
   gtp c10h12n5o14p3 + amp c10h12n5o7p <-> adp c10h12n5o10p2 + gdp c10h12n5o11p2  (mitochondrion)
   Genes: Ak3

4. adenylate cyclase, EC 4.6.1.1
   atp c10h12n5o13p3 -> diphosphate + camp c10h11n5o6p  (cytosol)
   Genes: Adcy1 or Adcy2 or Adcy3 or Adcy4 or Adcy5 or Adcy6 or Adcy7 or Adcy9 or Adcy10 or LOC113837458

5. 3',5'-cyclic-nucleotide phosphodiesterase, EC 3.1.4.17, 3.1.4.53
   h2o + camp c10h11n5o6p -> amp c10h12n5o7p + H+  (cytosol)
   Genes: Pde1b or Pde2a or Pde10a or Pde7b or Pde4d or Pde8b or LOC100756511 or Pde4a or Pde8a or Pde7a or Pde1a or Pde4c or Pde3a or Pde4b or Pde1c or Pde3b

6. adenosine kinase, nucleus, EC 2.7.1.20, 2.7.1.74
   atp c10h12n5o13p3 + adenosine -> H+ + adp c10h12n5o10p2 + amp c10h12n5o7p  (nucleus)
   Genes: Adk

7. ADPribose diphosphatase, EC 3.6.1.13
   h2o + adpribose c15h21n5o14p2 -> amp c10h12n5o7p + 2 H+ + alpha-d-ribose 5-phosphate  (cytosol)
   Genes: Nudt5 or Adprm

8. Adenosine monophosphate deaminase, EC 3.5.4.17, 3.5.4.6
   amp c10h12n5o7p + H+ + h2o -> ammonium + imp c10h11n4o8p  (cytosol)
   Genes: Ampd2 or Ampd1 or Ampd3

9. adenylosuccinate synthase, EC 6.3.4.4
   l-aspartate(1-) + gtp c10h12n5o14p3 + imp c10h11n4o8p -> 2 H+ + phosphate + gdp c10h12n5o11p2 + n6-(1,2-dicarboxyethyl)-amp  (cytosol)
   Genes: Adss2 or Adss1

10. adenylosuccinate lyase
   n6-(1,2-dicarboxyethyl)-amp -> fumarate + amp c10h12n5o7p  (cytosol)
   Genes: Adsl

11. IMP dehydrogenase, EC 1.1.1.205
   h2o + NAD+ + imp c10h11n4o8p -> H+ + NADH + xanthosine 5'-phosphate  (cytosol)
   Genes: Impdh1 or Impdh2

12. GMP synthase, EC 6.3.5.2
   atp c10h12n5o13p3 + h2o + l-glutamine + xanthosine 5'-phosphate -> amp c10h12n5o7p + 2 H+ + diphosphate + l-glutamate(1-) + gmp c10h12n5o8p  (cytosol)
   Genes: Gmps

13. guanylate kinase (GMP:ATP), EC 2.7.4.8
   atp c10h12n5o13p3 + gmp c10h12n5o8p <-> adp c10h12n5o10p2 + gdp c10h12n5o11p2  (cytosol)
   Genes: Guk1

14. GMP reductase, EC 1.7.1.7
   2 H+ + NADPH + gmp c10h12n5o8p -> ammonium + NADP+ + imp c10h11n4o8p  (cytosol)
   Genes: Gmpr2 or Gmpr

15. 5'-nucleotidase (GMP), EC 3.1.3.5
   h2o + gmp c10h12n5o8p -> phosphate + guanosine  (cytosol)
   Genes: Nt5c2 or Nt5c or Nt5c1b or Nt5c1a or Nt5c3a or Nt5e

16. 5'-nucleotidase (XMP), EC 3.1.3.5
   h2o + xanthosine 5'-phosphate -> phosphate + xanthosine  (cytosol)
   Genes: Nt5c2 or Nt5c or Nt5c1b or Nt5c1a or Nt5c3a or Nt5e

17. purine-nucleoside phosphorylase (Xanthosine), EC 2.4.2.-, 2.4.2.1
   phosphate + xanthosine <-> alpha-d-ribose 1-phosphate + xanthine  (cytosol)
   Genes: Pnp

18. purine-nucleoside phosphorylase (Adenosine), EC 2.4.2.1
   phosphate + adenosine <-> adenine + alpha-d-ribose 1-phosphate  (cytosol)
   Genes: Pnp

19. ATP diphosphohydrolase, EC 3.6.1.5
   2 h2o + atp c10h12n5o13p3 -> 2 H+ + 2 phosphate + amp c10h12n5o7p  (extracellular space)
   Genes: Entpd3 or Entpd2 or Entpd5 or Entpd1 or Entpd6 or Entpd3

20. ATP diphosphohydrolase, EC 3.1.3, 3.1.3.2, 3.6.1.15
   h2o + adp c10h12n5o10p2 -> H+ + phosphate + amp c10h12n5o7p  (extracellular space)
   Genes: Entpd3 or Entpd2 or Entpd5 or Entpd1 or Entpd6 or Entpd8

21. 3',5'-bisphosphate nucleotidase, EC 3.1.3.7, 3.1.3.97
   h2o + adenosine 3',5'-bismonophosphate -> amp c10h12n5o7p + phosphate  (cytosol)
   Genes: Bpnt1

22. ATPcytidine 5-phosphotransferase, EC 2.7.1.213, 2.7.1.48
   atp c10h12n5o13p3 + cytidine -> H+ + adp c10h12n5o10p2 + cmp c9h12n3o8p  (cytosol)
   Genes: Uck1 or Uck2

23. cytidylate kinase (CMP), EC 2.7.4.14, 2.7.4.25
   atp c10h12n5o13p3 + cmp c9h12n3o8p <-> adp c10h12n5o10p2 + cdp c9h12n3o11p2  (cytosol)
   Genes: Cmpk1 or Ak9 or Ak7 or Ak8

24. cytidylate kinase (CMP,dGTP)
   dgtp c10h12n5o13p3 + cmp c9h12n3o8p <-> cdp c9h12n3o11p2 + dgdp c10h12n5o10p2  (cytosol)
   Genes: Cmpk1

25. cytidylate kinase (CMP)(GTP)
   gtp c10h12n5o14p3 + cmp c9h12n3o8p <-> gdp c10h12n5o11p2 + cdp c9h12n3o11p2  (cytosol)
   Genes: Cmpk1 or Ak9 or Ak5 or Ak7 or Ak8

26. cytidylate kinase (dCMP)
   ctp c9h12n3o14p3 + dcmp c9h12n3o7p <-> cdp c9h12n3o11p2 + dcdp c9h12n3o10p2  (cytosol)
   Genes: Cmpk1

27. cytidylate kinase (CMP,CTP)
   ctp c9h12n3o14p3 + cmp c9h12n3o8p <-> 2 cdp c9h12n3o11p2  (cytosol)
   Genes: Cmpk1

28. cytidylate kinase (CMP,UTP)
   Uridine 5'-triphosphate + cmp c9h12n3o8p <-> udp c9h11n2o12p2 + cdp c9h12n3o11p2  (cytosol)
   Genes: Cmpk1

29. cytidylate kinase (CMP,dATP)
   datp c10h12n5o12p3 + cmp c9h12n3o8p <-> cdp c9h12n3o11p2 + dadp c10h12n5o9p2  (cytosol)
   Genes: Cmpk1

30. cytidylate kinase (CMP,dCTP)
   cmp c9h12n3o8p + dctp c9h12n3o13p3 <-> cdp c9h12n3o11p2 + dcdp c9h12n3o10p2  (cytosol)
   Genes: Cmpk1

31. Polyribonucleotide Nucleotidyltransferase
   0.18 adp c10h12n5o10p2 + 0.34 gdp c10h12n5o11p2 + 0.18 udp c9h11n2o12p2 + 0.3 cdp c9h12n3o11p2 -> phosphate + rna  (cytosol)
   Genes: Pnpt1

32. Exodeoxyribonuclease Iii
   h2o + rna -> 0.18 amp c10h12n5o7p + 0.18 ump c9h11n2o9p + 0.3 cmp c9h12n3o8p + 0.34 gmp c10h12n5o8p  (cytosol)
   Genes: Rad1 or Rad9a or Trex2 or Trex1

33. dUTP:cytidine 5-phosphotransferase
   cytidine + dutp c9h11n2o14p3 <-> H+ + cmp c9h12n3o8p + dudp c9h11n2o11p2  (cytosol)
   Genes: Uck1 or Uck2

34. nucleoside-diphosphatase (dUDP), EC 3.6.1.23
   h2o + dudp c9h11n2o11p2 -> H+ + phosphate + dump c9h11n2o8p  (cytosol)
   Genes: Dtymk

35. thymidylate synthase, EC 2.1.1.45
   5,10-methylenetetrahydrofolate + dump c9h11n2o8p -> 7,8-dihydrofolate + dtmp c10h13n2o8p  (cytosol)
   Genes: Tyms

36. 2-deoxynucleoside 5-phosphate N-hydrolase
   2 h2o + dtmp c10h13n2o8p -> d-ribitol 5-phosphate + thymine c5h6n2o2  (cytosol)
   Genes: Dnph1

37. dTMP kinase, EC 2.7.4.12, 2.7.4.13, 2.7.4.9
   atp c10h12n5o13p3 + dtmp c10h13n2o8p <-> adp c10h12n5o10p2 + dtdp c10h13n2o11p2  (cytosol)
   Genes: Dtymk

38. nucleoside-diphosphate kinase (ATP:dTDP), EC 2.7.4.6
   atp c10h12n5o13p3 + dtdp c10h13n2o11p2 <-> adp c10h12n5o10p2 + dttp c10h13n2o14p3  (cytosol)
   Genes: LOC100765627 or Nme7 or Nme3 or Ak9

39. dTTP diphosphatase
   h2o + dttp c10h13n2o14p3 -> H+ + diphosphate + dtmp c10h13n2o8p  (cytosol)
   Genes: Dctpp1

40. uridylate kinase (dUMP)
   atp c10h12n5o13p3 + dump c9h11n2o8p <-> adp c10h12n5o10p2 + dudp c9h11n2o11p2  (cytosol)
   Genes: Cmpk1 or Dtymk

41. Nucleoside-diphosphate kinase (ATP:dUDP), EC 2.7.4.6
   atp c10h12n5o13p3 + dudp c9h11n2o11p2 <-> adp c10h12n5o10p2 + dutp c9h11n2o14p3  (cytosol)
   Genes: LOC100765627 or Nme7 or Nme3 or Ak9

42. dUTP:uridine 5-phosphotransferase Pyrimidine metabolism EC:2.7.1.48
   dutp c9h11n2o14p3 + uridine <-> H+ + ump c9h11n2o9p + dudp c9h11n2o11p2  (cytosol)
   Genes: Uck2 or Uck1 or Uckl1

43. UMP kinase, EC 2.7.4.14, 2.7.4.22, 2.7.4.4
   atp c10h12n5o13p3 + ump c9h11n2o9p <-> adp c10h12n5o10p2 + udp c9h11n2o12p2  (cytosol)
   Genes: Cmpk1

44. cytidylate kinase (dCMP,UTP)
   Uridine 5'-triphosphate + dcmp c9h12n3o7p <-> udp c9h11n2o12p2 + dcdp c9h12n3o10p2  (cytosol)
   Genes: Cmpk1

45. cytidylate kinase (dCMP,dGTP)
   dgtp c10h12n5o13p3 + dcmp c9h12n3o7p <-> dgdp c10h12n5o10p2 + dcdp c9h12n3o10p2  (cytosol)
   Genes: Cmpk1

46. cytidylate kinase (dCMP,dCTP)
   dctp c9h12n3o13p3 + dcmp c9h12n3o7p <-> 2 dcdp c9h12n3o10p2  (cytosol)
   Genes: Cmpk1

47. cytidylate kinase (dCMP,dATP)
   datp c10h12n5o12p3 + dcmp c9h12n3o7p <-> dadp c10h12n5o9p2 + dcdp c9h12n3o10p2  (cytosol)
   Genes: Cmpk1

48. adenylate kinase (d form)
   datp c10h12n5o12p3 + damp c10h12n5o6p <-> 2 dadp c10h12n5o9p2  (cytosol)
   Genes: Cmpk1 or Ak5

49. deoxyadenylate kinase
   atp c10h12n5o13p3 + damp c10h12n5o6p <-> adp c10h12n5o10p2 + dadp c10h12n5o9p2  (cytosol)
   Genes: Cmpk1 or Ak1 or Ak5 or Ak7 or Ak8 or Ak9

50. deoxyadenylate kinase (GTP)
   gtp c10h12n5o14p3 + damp c10h12n5o6p <-> gdp c10h12n5o11p2 + dadp c10h12n5o9p2  (cytosol)
   Genes: Cmpk1

51. Nucleoside-diphosphate kinase (ATP:dADP), EC 2.7.4.6
   atp c10h12n5o13p3 + dadp c10h12n5o9p2 <-> adp c10h12n5o10p2 + datp c10h12n5o12p3  (cytosol)
   Genes: LOC100765627 or Nme7 or Nme3 or Ak9

52. dATP diphosphatase
   h2o + datp c10h12n5o12p3 -> H+ + diphosphate + damp c10h12n5o6p  (cytosol)
   Genes: Dctpp1

53. 2-deoxynucleoside 5-phosphate N-hydrolase
   2 h2o + damp c10h12n5o6p -> adenine + d-ribitol 5-phosphate  (cytosol)
   Genes: Dnph1

54. 5'-nucleotidase (dAMP), EC 3.1.3.5, 3.1.3.89
   h2o + damp c10h12n5o6p -> phosphate + deoxyadenosine  (cytosol)
   Genes: Nt5c2 or Nt5c or Nt5c1b or Nt5c1a or Nt5c3a or Nt5e

55. Deoxyadenosine deaminase, EC 3.5.4.4
   H+ + h2o + deoxyadenosine -> ammonium + deoxyinosine  (cytosol)
   Genes: Ada

56. deoxyadenosine kinase, EC 2.7.1.145, 2.7.1.74, 2.7.1.76
   atp c10h12n5o13p3 + deoxyadenosine -> H+ + adp c10h12n5o10p2 + damp c10h12n5o6p  (cytosol)
   Genes: Adk

57. UMP kinase (dATP)
   datp c10h12n5o12p3 + ump c9h11n2o9p <-> udp c9h11n2o12p2 + dadp c10h12n5o9p2  (cytosol)
   Genes: Cmpk1

58. nucleoside-diphosphate kinase (ATP:UDP), EC 2.7.4.6
   atp c10h12n5o13p3 + udp c9h11n2o12p2 <-> adp c10h12n5o10p2 + Uridine 5'-triphosphate  (cytosol)
   Genes: LOC100765627 or Nme7 or Nme3 or Ak9

59. CTP synthase (NH4), EC 6.3.4.2
   atp c10h12n5o13p3 + ammonium + Uridine 5'-triphosphate -> 2 H+ + phosphate + adp c10h12n5o10p2 + ctp c9h12n3o14p3  (cytosol)
   Genes: Ctps1 or Ctps2

60. Dna-Directed Rna Polymerase
   0.18 atp c10h12n5o13p3 + 0.34 gtp c10h12n5o14p3 + 0.3 ctp c9h12n3o14p3 + 0.18 Uridine 5'-triphosphate -> diphosphate + rna  (cytosol)
   Genes: LOC100766101 or Polr3b or Ripor1 or Polr2b or Polr3e or Polr1h or Polr1a or Tut7 or LOC100773010 or Polr2e or Polrmt or Polr2f or Polr2c or LOC100765719 or Polr3g or Papolg or Polr3gl or Polr1b or Polr3f or Tut4 or Polr1e or Polr2d or Polr2k or Polr3a or Tut1 or LOC100765374 or Polr2h or Tent2 or Polr2g or Polr3d or Polr1c or LOC100761930 or Nqo1 or Polr2a or Polr3c or Polr1d or Papolb

61. nucleoside-diphosphate kinase (ATP:CDP), EC 2.7.4.6
   atp c10h12n5o13p3 + cdp c9h12n3o11p2 <-> adp c10h12n5o10p2 + ctp c9h12n3o14p3  (cytosol)
   Genes: LOC100765627 or Nme7 or Nme3 or Ak9

62. UMP kinase (CTP)
   ctp c9h12n3o14p3 + ump c9h11n2o9p <-> udp c9h11n2o12p2 + cdp c9h12n3o11p2  (cytosol)
   Genes: Cmpk1

63. ribonucleoside-diphosphate reductase (CDP), EC 1.17.4.1
   reduced thioredoxin + cdp c9h12n3o11p2 -> h2o + oxidized thioredoxin + dcdp c9h12n3o10p2  (cytosol)
   Genes: Rrm1 and (Rrm2b or Rrm2)

64. cytidylate kinase (dCMP), EC 2.7.4.13, 2.7.4.14, 2.7.4.25
   atp c10h12n5o13p3 + dcmp c9h12n3o7p <-> adp c10h12n5o10p2 + dcdp c9h12n3o10p2  (cytosol)
   Genes: Cmpk1 or Ak9 or Ak7 or Ak8

65. cytidylate kinase (dCMP)(GTP)
   gtp c10h12n5o14p3 + dcmp c9h12n3o7p <-> gdp c10h12n5o11p2 + dcdp c9h12n3o10p2  (cytosol)
   Genes: Cmpk1 or Ak5 or Ak7 or Ak8

66. nucleoside-diphosphatase (dCDP), EC 3.6.1.12, 3.6.1.6
   h2o + dcdp c9h12n3o10p2 -> H+ + phosphate + dcmp c9h12n3o7p  (cytosol)
   Genes: Dctpp1

67. 2-deoxynucleoside 5-phosphate N-hydrolase
   2 h2o + dcmp c9h12n3o7p -> d-ribitol 5-phosphate + cytosine  (cytosol)
   Genes: Dnph1

68. nucleoside-diphosphate kinase (ATP:dCDP), EC 2.7.4.6
   atp c10h12n5o13p3 + dcdp c9h12n3o10p2 <-> adp c10h12n5o10p2 + dctp c9h12n3o13p3  (cytosol)
   Genes: LOC100765627 or Nme7 or Nme3 or Ak9

69. dCTP diphosphatase
   h2o + dctp c9h12n3o13p3 -> H+ + diphosphate + dcmp c9h12n3o7p  (cytosol)
   Genes: Dctpp1

70. UMP kinase (dCTP)
   ump c9h11n2o9p + dctp c9h12n3o13p3 <-> udp c9h11n2o12p2 + dcdp c9h12n3o10p2  (cytosol)
   Genes: Cmpk1

71. ribonucleoside-diphosphate reductase (UDP), EC 1.17.4.1
   reduced thioredoxin + udp c9h11n2o12p2 -> h2o + oxidized thioredoxin + dudp c9h11n2o11p2  (cytosol)
   Genes: Rrm1 and (Rrm2b or Rrm2)

72. thioredoxin reductase (NADPH), EC 1.6.4.5, 1.8.1.9
   H+ + NADPH + oxidized thioredoxin -> NADP+ + reduced thioredoxin  (cytosol)
   Genes: Txnrd1 or Txnrd3

73. ribonucleoside-diphosphate reductase (ADP), EC 1.17.4.1
   adp c10h12n5o10p2 + reduced thioredoxin -> h2o + oxidized thioredoxin + dadp c10h12n5o9p2  (cytosol)
   Genes: Rrm1 and (Rrm2b or Rrm2)

74. ribonucleoside-diphosphate reductase (GDP), EC 1.17.4.1
   reduced thioredoxin + gdp c10h12n5o11p2 -> h2o + oxidized thioredoxin + dgdp c10h12n5o10p2  (cytosol)
   Genes: Rrm1 and (Rrm2b or Rrm2)

75. deoxyguanylate kinase (dGMP:ATP), EC 2.7.4.12, 2.7.4.13, 2.7.4.8
   atp c10h12n5o13p3 + dgmp c10h12n5o7p <-> adp c10h12n5o10p2 + dgdp c10h12n5o10p2  (cytosol)
   Genes: Guk1

76. Nucleoside-diphosphate kinase (ATP:dGDP), EC 2.7.4.6
   atp c10h12n5o13p3 + dgdp c10h12n5o10p2 <-> adp c10h12n5o10p2 + dgtp c10h12n5o13p3  (cytosol)
   Genes: LOC100765627 or Nme7 or Nme3 or Ak9

77. UMP kinase (dGTP)
   dgtp c10h12n5o13p3 + ump c9h11n2o9p <-> udp c9h11n2o12p2 + dgdp c10h12n5o10p2  (cytosol)
   Genes: Cmpk1

78. UMP kinase (UTP)
   Uridine 5'-triphosphate + ump c9h11n2o9p <-> 2 udp c9h11n2o12p2  (cytosol)
   Genes: Cmpk1

79. UMP kinase (GTP)
   gtp c10h12n5o14p3 + ump c9h11n2o9p <-> gdp c10h12n5o11p2 + udp c9h11n2o12p2  (cytosol)
   Genes: Cmpk1

80. cytidine kinase (GTP), EC 2.7.1.213, 2.7.1.48
   gtp c10h12n5o14p3 + cytidine -> H+ + gdp c10h12n5o11p2 + cmp c9h12n3o8p  (cytosol)
   Genes: Uck1 or Uck2

81. cytidine kinase (ATP), mitochondrial, EC 2.7.1.213, 2.7.1.48
   atp c10h12n5o13p3 + cytidine -> H+ + adp c10h12n5o10p2 + cmp c9h12n3o8p  (mitochondrion)

82. cytidylate kinase (CMP),mitochondrial, EC 2.7.4.14, 2.7.4.25
   atp c10h12n5o13p3 + cmp c9h12n3o8p <-> adp c10h12n5o10p2 + cdp c9h12n3o11p2  (mitochondrion)
   Genes: Cmpk2

83. nucleoside-diphosphate kinase (ATP:CDP), mitochondrial, EC 2.7.4.6
   atp c10h12n5o13p3 + cdp c9h12n3o11p2 <-> adp c10h12n5o10p2 + ctp c9h12n3o14p3  (mitochondrion)
   Genes: Nme6 or Nme4 or Nme3

84. cytidylate kinase (CMP,dGTP),nuclear
   dgtp c10h12n5o13p3 + cmp c9h12n3o8p <-> cdp c9h12n3o11p2 + dgdp c10h12n5o10p2  (nucleus)
   Genes: Cmpk1

85. cytidylate kinase (CMP),nuclear, EC 2.7.4.14, 2.7.4.25
   atp c10h12n5o13p3 + cmp c9h12n3o8p <-> adp c10h12n5o10p2 + cdp c9h12n3o11p2  (nucleus)
   Genes: Cmpk1 or Ak9 or Ak7 or Ak8

86. cytidylate kinase (CMP),nuclear
   gtp c10h12n5o14p3 + cmp c9h12n3o8p <-> cdp c9h12n3o11p2 + gdp c10h12n5o11p2  (nucleus)
   Genes: Cmpk1 or Ak9 or Ak5 or Ak8

87. cytidylate kinase (dCMP,CTP),nuclear
   ctp c9h12n3o14p3 + dcmp c9h12n3o7p <-> cdp c9h12n3o11p2 + dcdp c9h12n3o10p2  (nucleus)
   Genes: Cmpk1

88. cytidylate kinase (CMP,CTP),nuclear
   ctp c9h12n3o14p3 + cmp c9h12n3o8p <-> 2 cdp c9h12n3o11p2  (nucleus)
   Genes: Cmpk1

89. cytidylate kinase (CMP,UTP),nuclear
   Uridine 5'-triphosphate + cmp c9h12n3o8p <-> cdp c9h12n3o11p2 + udp c9h11n2o12p2  (nucleus)
   Genes: Cmpk1

90. cytidylate kinase (CMP,dATP),nuclear
   datp c10h12n5o12p3 + cmp c9h12n3o8p <-> cdp c9h12n3o11p2 + dadp c10h12n5o9p2  (nucleus)
   Genes: Cmpk1

91. cytidylate kinase (CMP,dCTP),nuclear
   dctp c9h12n3o13p3 + cmp c9h12n3o8p <-> cdp c9h12n3o11p2 + dcdp c9h12n3o10p2  (nucleus)
   Genes: Cmpk1

92. UMP kinase (CTP),nuclear
   ctp c9h12n3o14p3 + ump c9h11n2o9p <-> cdp c9h12n3o11p2 + udp c9h11n2o12p2  (nucleus)
   Genes: Cmpk1

93. cytidylate kinase (dCMP,CTP),nuclear
   Uridine 5'-triphosphate + dcmp c9h12n3o7p <-> dcdp c9h12n3o10p2 + udp c9h11n2o12p2  (nucleus)
   Genes: Cmpk1

94. cytidylate kinase (dCMP,dGTP),nuclear
   dgtp c10h12n5o13p3 + dcmp c9h12n3o7p <-> dgdp c10h12n5o10p2 + dcdp c9h12n3o10p2  (nucleus)
   Genes: Cmpk1

95. cytidylate kinase (dCMP,dCTP),nuclear
   dctp c9h12n3o13p3 + dcmp c9h12n3o7p <-> 2 dcdp c9h12n3o10p2  (nucleus)
   Genes: Cmpk1

96. cytidylate kinase (dCMP,dATP),nuclear
   datp c10h12n5o12p3 + dcmp c9h12n3o7p <-> dcdp c9h12n3o10p2 + dadp c10h12n5o9p2  (nucleus)
   Genes: Cmpk1

97. UMP kinase (dATP),nuclear
   datp c10h12n5o12p3 + ump c9h11n2o9p <-> dadp c10h12n5o9p2 + udp c9h11n2o12p2  (nucleus)
   Genes: Cmpk1

98. UMP kinase (UTP),nuclear
   ump c9h11n2o9p + Uridine 5'-triphosphate <-> 2 udp c9h11n2o12p2  (nucleus)
   Genes: Cmpk1

99. UMP kinase (GTP),nuclear
   gtp c10h12n5o14p3 + ump c9h11n2o9p <-> udp c9h11n2o12p2 + gdp c10h12n5o11p2  (nucleus)
   Genes: Cmpk1

100. UMP kinase (dCTP),nuclear
   dctp c9h12n3o13p3 + ump c9h11n2o9p <-> dcdp c9h12n3o10p2 + udp c9h11n2o12p2  (nucleus)
   Genes: Cmpk1

101. cytidylate kinase (dCMP),nuclear, EC 2.7.4.13, 2.7.4.14, 2.7.4.25
   atp c10h12n5o13p3 + dcmp c9h12n3o7p <-> adp c10h12n5o10p2 + dcdp c9h12n3o10p2  (nucleus)
   Genes: Cmpk1 or Ak9 or Ak7 or Ak8

102. cytidylate kinase (dCMP,GTP),nuclear
   gtp c10h12n5o14p3 + dcmp c9h12n3o7p <-> dcdp c9h12n3o10p2 + gdp c10h12n5o11p2  (nucleus)
   Genes: Cmpk1 or Ak5 or Ak8

103. UMP kinase (dGTP),nuclear
   dgtp c10h12n5o13p3 + ump c9h11n2o9p <-> dgdp c10h12n5o10p2 + udp c9h11n2o12p2  (nucleus)
   Genes: Cmpk1

104. UMP kinase, nuclear, EC 2.7.4.14, 2.7.4.22, 2.7.4.4
   atp c10h12n5o13p3 + ump c9h11n2o9p <-> adp c10h12n5o10p2 + udp c9h11n2o12p2  (nucleus)
   Genes: Cmpk1

105. Deoxyadenosine deaminase, extracellular, EC 3.5.4.4
   H+ + h2o + deoxyadenosine -> ammonium + deoxyinosine  (extracellular space)
   Genes: Ada

106. deoxycytidine kinase, mitochondrial
   atp c10h12n5o13p3 + deoxycytidine -> H+ + adp c10h12n5o10p2 + dcmp c9h12n3o7p  (mitochondrion)
   Genes: Tk2

107. cytidylate kinase (dCMP),mitochondrial, EC 2.7.4.13, 2.7.4.14, 2.7.4.25
   atp c10h12n5o13p3 + dcmp c9h12n3o7p <-> adp c10h12n5o10p2 + dcdp c9h12n3o10p2  (mitochondrion)
   Genes: Cmpk2

108. nucleoside-diphosphate kinase (ATP:dCDP), mitochondrial, EC 2.7.4.6
   atp c10h12n5o13p3 + dcdp c9h12n3o10p2 <-> adp c10h12n5o10p2 + dctp c9h12n3o13p3  (mitochondrion)
   Genes: Nme6 or Nme4 or Nme3

109. dCTP diphosphatase, mitochondrial, EC 3.6.1.12, 3.6.1.65, 3.6.1.9
   h2o + dctp c9h12n3o13p3 -> H+ + diphosphate + dcmp c9h12n3o7p  (mitochondrion)
   Genes: Dctpp1

110. dCTP diphosphatase, nuclear, EC 3.6.1.12, 3.6.1.65, 3.6.1.9
   dctp c9h12n3o13p3 + h2o -> H+ + diphosphate + dcmp c9h12n3o7p  (nucleus)
   Genes: Dctpp1

111. deoxyguanosine kinase, EC 2.7.1.113, 2.7.1.145, 2.7.1.74
   atp c10h12n5o13p3 + deoxyguanosine -> H+ + adp c10h12n5o10p2 + dgmp c10h12n5o7p  (mitochondrion)
   Genes: Dguok

112. deoxyguanylate kinase (dGMP:dATP) (mitochondrial)
   datp c10h12n5o12p3 + dgmp c10h12n5o7p <-> dadp c10h12n5o9p2 + dgdp c10h12n5o10p2  (mitochondrion)

113. nucleoside-diphosphate kinase (ATP:dADP), mitochondrial, EC 2.7.4.6
   atp c10h12n5o13p3 + dadp c10h12n5o9p2 <-> adp c10h12n5o10p2 + datp c10h12n5o12p3  (mitochondrion)
   Genes: Nme6 or Nme4 or Nme3

114. nucleoside-diphosphate kinase (ATP:dGDP), mitochondrial, EC 2.7.4.6
   atp c10h12n5o13p3 + dgdp c10h12n5o10p2 <-> adp c10h12n5o10p2 + dgtp c10h12n5o13p3  (mitochondrion)
   Genes: Nme6 or Nme4 or Nme3

115. dTTP diphosphatase, nuclear, EC 3.6.1.19, 3.6.1.9
   dttp c10h13n2o14p3 + h2o -> H+ + diphosphate + DTMP  (nucleus)
   Genes: Dctpp1

116. deoxyuridine kinase (ATP:Deoxyuridine), EC 2.7.1.145, 2.7.1.21
   atp c10h12n5o13p3 + deoxyuridine -> H+ + adp c10h12n5o10p2 + dump c9h11n2o8p  (cytosol)
   Genes: Tk1 or Tk2

117. guanosine kinase (mitochondrial), EC 2.7.1.73
   atp c10h12n5o13p3 + guanosine -> H+ + adp c10h12n5o10p2 + gmp(3-)  (mitochondrion)

118. guanylate kinase (GMP:ATP), mitochondrial, EC 2.7.4.8
   atp c10h12n5o13p3 + gmp(3-) <-> adp c10h12n5o10p2 + gdp c10h12n5o11p2  (mitochondrion)
   Genes: Guk1

119. guanylate cyclase, EC 4.6.1.1, 4.6.1.2
   gtp c10h12n5o14p3 -> diphosphate + 3',5'-cyclic gmp  (cytosol)
   Genes: LOC100750501 or Npr1 or Gucy2d or LOC100755503 or Gucy2c or Npr2 or Npr3 or ((Gucy1a2 or Gucy1a1) and (Gucy1b1 or LOC100752832))

120. 3',5'-cyclic-nucleotide phosphodiesterase, EC 3.1.4.17, 3.1.4.35
   h2o + 3',5'-cyclic gmp -> H+ + gmp c10h12n5o8p  (cytosol)
   Genes: Pde1b or Pde2a or Pde10a or Pde5a or LOC100756511 or Pde9a or Pde1a or Pde3a or Pde1c or Pde3b or (((Pde6b and Pde6a) or Pde6c) and Pde6g and Pde6d)

121. Nucleoside-Triphosphate Diphosphatase
   h2o + atp c10h12n5o13p3 -> H+ + amp c10h12n5o7p + diphosphate  (mitochondrion)
   Genes: Itpa

122. Exodeoxyribonuclease Iii
   h2o + DNA -> 0.2 dgmp c10h12n5o7p + 0.3 dtmp c10h13n2o8p + 0.3 damp c10h12n5o6p + 0.2 dcmp c9h12n3o7p  (cytosol)
   Genes: Rad1 or Rad9a or Trex2 or Trex1

123. 2-deoxynucleoside 5-phosphate N-hydrolase
   2 h2o + dgmp c10h12n5o7p -> d-ribitol 5-phosphate + guanine  (cytosol)
   Genes: Dnph1

124. 5'-nucleotidase (dGMP), EC 3.1.3.5, 3.1.3.89
   h2o + dgmp c10h12n5o7p -> phosphate + deoxyguanosine  (cytosol)
   Genes: Nt5c2 or Nt5c or Nt5c1b or Nt5c1a or Nt5c3a or Nt5e

125. deoxyguanosine kinase
   atp c10h12n5o13p3 + deoxyguanosine -> H+ + adp c10h12n5o10p2 + dgmp c10h12n5o7p  (cytosol)
   Genes: Dguok

126. nucleoside-diphosphatase (GDP), Golgi apparatus, EC 3.6.1.42, 3.6.1.5, 3.6.1.6
   gdp c10h12n5o11p2 + h2o -> H+ + gmp c10h12n5o8p + phosphate  (Golgi apparatus)
   Genes: Entpd4

127. nucleoside-diphosphatase (UDP), endoplasmic reticulum, EC 3.1.3.2, 3.6.1.5, 3.6.1.6
   h2o + udp c9h11n2o12p2 -> H+ + phosphate + ump c9h11n2o9p  (endoplasmic reticulum)
   Genes: Entpd4 or Cant1 or Entpd5

128. nucleoside-diphosphatase (UDP), Golgi apparatus, EC 3.1.3.2, 3.6.1.5, 3.6.1.6
   udp c9h11n2o12p2 + h2o -> H+ + phosphate + ump c9h11n2o9p  (Golgi apparatus)
   Genes: Entpd4

129. nucleoside-diphosphatase (UTP), extracellular, EC 3.1.3.2, 3.6.1.15, 3.6.1.39
   h2o + Uridine 5'-triphosphate -> H+ + phosphate + udp c9h11n2o12p2  (extracellular space)
   Genes: Cant1 or Entpd1 or Entpd8 or Entpd3

130. nucleoside-diphosphatase (UDP), extracellular, EC 3.1.3.2, 3.6.1.5, 3.6.1.6
   h2o + udp c9h11n2o12p2 -> H+ + phosphate + ump c9h11n2o9p  (extracellular space)
   Genes: Cant1 or Entpd1 or Entpd8 or Entpd3

131. 5'-nucleotidase (UMP), extracellular, EC 3.1.3.5
   h2o + ump c9h11n2o9p -> phosphate + uridine  (extracellular space)
   Genes: Nt5e

132. nucleoside-diphosphate kinase (ATP:GDP), EC 2.7.4.6
   atp c10h12n5o13p3 + gdp c10h12n5o11p2 <-> adp c10h12n5o10p2 + gtp c10h12n5o14p3  (cytosol)
   Genes: LOC100765627 or Nme7 or Nme3 or Ak9

133. nucleoside-diphosphate kinase (ATP:dIDP), EC 2.7.4.6
   atp c10h12n5o13p3 + didp; 2'-deoxyinosine-5'-diphosphate(3-) <-> adp c10h12n5o10p2 + ditp(4-)  (cytosol)
   Genes: LOC100765627 or Nme7 or Nme3 or Ak9

134. nucleoside-diphosphate kinase (ATP:dIDP), mitochondrial, EC 2.7.4.6
   atp c10h12n5o13p3 + didp; 2'-deoxyinosine-5'-diphosphate(3-) <-> adp c10h12n5o10p2 + ditp(4-)  (mitochondrion)
   Genes: Nme6 or Nme4 or Nme3

135. nucleoside-diphosphate kinase (ATP:GDP), mitochondrial, EC 2.7.4.6
   atp c10h12n5o13p3 + gdp c10h12n5o11p2 <-> adp c10h12n5o10p2 + gtp c10h12n5o14p3  (mitochondrion)
   Genes: Nme6 or Nme4 or Nme3

136. nucleoside-diphosphate kinase (ATP:UDP), mitochondrial, EC 2.7.4.6
   atp c10h12n5o13p3 + UDP <-> adp c10h12n5o10p2 + Uridine 5'-triphosphate  (mitochondrion)
   Genes: Nme6 or Nme4 or Nme3

137. nucleoside-diphosphate kinase (ATP:dTDP), mitochondrial, EC 2.7.4.6
   atp c10h12n5o13p3 + dtdp c10h13n2o11p2 <-> adp c10h12n5o10p2 + dttp c10h13n2o14p3  (mitochondrion)
   Genes: Nme6 or Nme4 or Nme3

138. dTTP diphosphatase, mitochondrial, EC 3.6.1.19, 3.6.1.9
   h2o + dttp c10h13n2o14p3 -> H+ + diphosphate + dtmp c10h13n2o8p  (mitochondrion)
   Genes: Dctpp1

139. nucleoside-diphosphate kinase (ATP:IDP), mitochondrial, EC 2.7.4.6
   atp c10h12n5o13p3 + idp(3-) <-> adp c10h12n5o10p2 + itp(3-)  (mitochondrion)
   Genes: Nme6 or Nme4 or Nme3

140. 5'-nucleotidase (UMP), mitochondrial, EC 3.1.3.5
   h2o + ump(2-) -> phosphate + uridine  (mitochondrion)
   Genes: Nt5m

141. 5'-nucleotidase (AMP), EC 3.1.3.5
   amp c10h12n5o7p + h2o -> phosphate + adenosine  (cytosol)
   Genes: Nt5c2 or Nt5c1b or Nt5c or Nt5c1a or Nt5c3a

142. adenosine kinase, EC 2.7.1.20, 2.7.1.74
   atp c10h12n5o13p3 + adenosine -> amp c10h12n5o7p + H+ + adp c10h12n5o10p2  (cytosol)
   Genes: Adk

143. 5'-nucleotidase (AMP), extracellular, EC 3.1.3.5
   h2o + amp c10h12n5o7p -> adenosine + phosphate  (extracellular space)
   Genes: Nt5e or Nt5c

144. hypoxanthine dehydrogenase
   h2o + NAD+ + hypoxanthine -> H+ + NADH + xanthine  (cytosol)
   Genes: Xdh

145. sulfate adenylyltransferase, EC 2.7.7.4
   atp c10h12n5o13p3 + H+ + sulfate -> diphosphate + adenosine 5'-phosphosulfate  (cytosol)
   Genes: Papss2 or LOC100762413

146. adenylyl-sulfate kinase, EC 2.7.1.25
   atp c10h12n5o13p3 + adenosine 5'-phosphosulfate -> H+ + adp c10h12n5o10p2 + 3'-phosphoadenosine 5'-phosphosulfate; (2r,3s,4r,5r)-5-(6-amino-9h-purin-9-yl)-4-hydroxy-2-({[(sulfonatooxy)phosphinato]oxy}methyl)oxolan-3-yl phosphate  (cytosol)
   Genes: Papss2 or LOC100762413

147. 3',5'-bisphosphate nucleotidase (paps), EC 3.1.3.7
   h2o + 3'-phosphoadenosine 5'-phosphosulfate; (2r,3s,4r,5r)-5-(6-amino-9h-purin-9-yl)-4-hydroxy-2-({[(sulfonatooxy)phosphinato]oxy}methyl)oxolan-3-yl phosphate -> phosphate + adenosine 5'-phosphosulfate  (cytosol)
   Genes: Bpnt1

148. sulfate adenylyltransferase, nuclear, EC 2.7.7.4
   H+ + atp c10h12n5o13p3 + sulfate -> diphosphate + 5'-adenylyl sulfate(2-)  (nucleus)
   Genes: LOC100762413 or Papss2

149. adenylyl-sulfate kinase, nuclear, EC 2.7.1.25
   atp c10h12n5o13p3 + 5'-adenylyl sulfate(2-) -> H+ + adp c10h12n5o10p2 + 3'-phosphoadenosine 5'-phosphosulfate; (2r,3s,4r,5r)-5-(6-amino-9h-purin-9-yl)-4-hydroxy-2-({[(sulfonatooxy)phosphinato]oxy}methyl)oxolan-3-yl phosphate  (nucleus)
   Genes: LOC100762413 or Papss2

150. thymidine kinase (ATP:thymidine), EC 2.7.1.145, 2.7.1.21
   atp c10h12n5o13p3 + thymidine c10h14n2o5 -> H+ + adp c10h12n5o10p2 + dtmp c10h13n2o8p  (cytosol)
   Genes: Tk2 or Tk1

151. thymidine kinase (ATP:thymidine), EC 2.7.1.145, 2.7.1.21
   atp c10h12n5o13p3 + thymidine c10h14n2o5 -> H+ + adp c10h12n5o10p2 + dtmp c10h13n2o8p  (mitochondrion)
   Genes: Tk2

152. thioredoxin reductase (NADPH), EC 1.6.4.5, 1.8.1.9
   H+ + NADPH + oxidized thioredoxin -> NADP+ + reduced thioredoxin  (mitochondrion)
   Genes: Txnrd3 or Txnrd2

153. UDP-D-glucuronate decarboxylase, Golgi apparatus, EC 4.1.1.35
   H+ + udp-d-glucuronate -> udp-d-xylose + co2  (Golgi apparatus)
   Genes: Uxs1

154. UMP Kinase, mitochondrial, EC 2.7.4.14, 2.7.4.22, 2.7.4.4
   atp c10h12n5o13p3 + ump(2-) <-> adp c10h12n5o10p2 + UDP  (mitochondrion)
   Genes: Cmpk2

155. deoxyuridine kinase (ATP:Deoxyuridine), mitochondrial, EC 2.7.1.145, 2.7.1.21
   atp c10h12n5o13p3 + deoxyuridine -> H+ + adp c10h12n5o10p2 + dump c9h11n2o8p  (mitochondrion)
   Genes: Tk2

156. 5'-nucleotidase (dUMP),mitochondrial, EC 3.1.3.5, 3.1.3.89
   h2o + dump c9h11n2o8p -> phosphate + deoxyuridine  (mitochondrion)
   Genes: Nt5m

157. uridylate kinase (dUMP), mitochondrial, EC 2.7.4.13, 2.7.4.4, 2.7.4.9
   atp c10h12n5o13p3 + dump c9h11n2o8p <-> adp c10h12n5o10p2 + dudp c9h11n2o11p2  (mitochondrion)
   Genes: Cmpk2 or Dtymk

158. nucleoside-diphosphate kinase (ATP:dUDP), mitochondrial, EC 2.7.4.6
   atp c10h12n5o13p3 + dudp c9h11n2o11p2 <-> adp c10h12n5o10p2 + dutp c9h11n2o14p3  (mitochondrion)
   Genes: Nme6 or Nme4 or Nme3

159. dUTP diphosphatase, EC 3.6.1.-, 3.6.1.23, 3.6.1.9
   h2o + dutp c9h11n2o14p3 -> H+ + diphosphate + dump c9h11n2o8p  (mitochondrion)
   Genes: Dut or Itpa

160. nucleoside-diphosphate kinase (ATP:IDP), EC 2.7.4.6
   atp c10h12n5o13p3 + idp c10h11n4o11p2 <-> adp c10h12n5o10p2 + itp c10h11n4o14p3  (cytosol)
   Genes: LOC100765627 or Nme7 or Nme3 or Ak9

161. uridine kinase (ITP:Uridine), EC 2.7.1.48
   itp c10h11n4o14p3 + uridine -> H+ + idp c10h11n4o11p2 + ump c9h11n2o9p  (cytosol)
   Genes: Uck1 or Uck2